# Limonene and pinene degradation - Mycolicibacterium smegmatis INHR1
KEGG pathway msn00903
Organism: Mycolicibacterium smegmatis INHR1 (Prokaryotes > Bacteria > Actinomycetota > Mycolicibacterium)
Genes are placed on KEGG's reference pathway by orthology. The organism may not use every step.
Class: Metabolism > Metabolism of terpenoids and polyketides

Reactions:
(3S,6R)-6-Isopropenyl-3-methyl-2-oxo-oxepanone => (5R)-6-Hydroxy-5-isopropenyl-2-methylhexanoate. (3S,6R)-6-Isopropenyl-3-methyl-2-oxo-oxepanone + H2O <=> (5R)-6-Hydroxy-5-isopropenyl-2-methylhexanoate (R06391, EC 3.1.1.83). Catalysed by epsilon-lactone hydrolase: LI99_14985.
(4R,7R)-4-Isopropenyl-7-methyl-2-oxo-oxepanone => (3R)-6-Hydroxy-3-isopropenyl-heptanoate. (4R,7R)-4-Isopropenyl-7-methyl-2-oxo-oxepanone + H2O <=> (3R)-6-Hydroxy-3-isopropenyl-heptanoate (R06390, EC 3.1.1.83). Catalysed by epsilon-lactone hydrolase: LI99_14985.
Perillyl aldehyde => Perillic acid. Perillyl aldehyde + H2O + NAD+ <=> Perillic acid + NADH + H+ (R06366, EC 1.2.1.3). Catalysed by aldehyde dehydrogenase (NAD+): LI99_01550, LI99_01635, LI99_02255, LI99_11140, LI99_12700, LI99_14335, LI99_16860, LI99_23740, LI99_28980.
(3S,6S)-6-Isopropenyl-3-methyl-2-oxo-oxepanone => (5S)-6-Hydroxy-5-isopropenyl-2-methylhexanoate. (3S,6S)-6-Isopropenyl-3-methyl-2-oxo-oxepanone + H2O <=> (5S)-6-Hydroxy-5-isopropenyl-2-methylhexanoate (R06393, EC 3.1.1.83). Catalysed by epsilon-lactone hydrolase: LI99_14985.
(4S,7R)-4-Isopropenyl-7-methyl-2-oxo-oxepanone => (3S)-6-Hydroxy-3-isopropenyl-heptanoate. (4S,7R)-4-Isopropenyl-7-methyl-2-oxo-oxepanone + H2O <=> (3S)-6-Hydroxy-3-isopropenyl-heptanoate (R06392, EC 3.1.1.83). Catalysed by epsilon-lactone hydrolase: LI99_14985.
(R)-Limonene => Limonene-1,2-epoxide. (R)-Limonene + NADH + Oxygen + H+ <=> Limonene-1,2-epoxide + NAD+ + H2O (R06398, EC 1.14.13.107). Catalysed by limonene 1,2-monooxygenase: LI99_30205.
Limonene-1,2-epoxide => Limonene-1,2-diol. Limonene-1,2-epoxide + H2O <=> Limonene-1,2-diol (R05784, EC 3.3.2.8). Catalysed by limonene-1,2-epoxide hydrolase: LI99_13425.
(S)-Limonene => (4S)-Limonene-1,2-epoxide. (S)-Limonene + NADH + H+ + Oxygen <=> (4S)-Limonene-1,2-epoxide + NAD+ + H2O (R09385, EC 1.14.13.107). Catalysed by limonene 1,2-monooxygenase: LI99_30205.
(4S)-Limonene-1,2-epoxide => (1R,2R,4S)-Limonene-1,2-diol. (4S)-Limonene-1,2-epoxide + H2O <=> (1R,2R,4S)-Limonene-1,2-diol (R09387, EC 3.3.2.8). Catalysed by limonene-1,2-epoxide hydrolase: LI99_13425.
(S)-Limonene => (4S)-Limonene-1,2-epoxide. (S)-Limonene + NADPH + Oxygen + H+ <=> (4S)-Limonene-1,2-epoxide + NADP+ + H2O (R09389, EC 1.14.13.107). Catalysed by limonene 1,2-monooxygenase: LI99_30205.
(R)-Limonene => Limonene-1,2-epoxide. (R)-Limonene + NADPH + Oxygen + H+ <=> Limonene-1,2-epoxide + NADP+ + H2O (R09393, EC 1.14.13.107). Catalysed by limonene 1,2-monooxygenase: LI99_30205.
